mko_bigg_model (xinlia/BuildGEM): Cofactor and Prosthetic Group Biosynthesis
Organism: Methylomonas koyamae
123 reactions.
The model file names no subsystems; reactions are grouped by the subsystem or pathway that their identifiers have in BiGG, VMH, KEGG or MetaCyc, so a group may be only a fragment of its pathway.

1. Cobinamide adenyltransferase, EC 2.5.1.17
   Cobinamide + ATP C10H12N5O13P3 + H+ -> Adenosyl cobinamide + Inorganic triphosphate  (cytosol)

2. Adenosyl cobinamide kinase, EC 2.7.1.156
   Adenosyl cobinamide + ATP C10H12N5O13P3 -> Adenosyl cobinamide phosphate + ADP C10H12N5O10P2 + H+  (cytosol)

3. Adenosyl cobinamide phosphate guanyltransferase, EC 2.7.7.62
   Adenosyl cobinamide phosphate + GTP C10H12N5O14P3 + H+ -> Adenosine-GDP-cobinamide + Diphosphate  (cytosol)

4. Adenosylcobalamin 5'-phosphate synthase, EC 2.7.8.26
   Adenosine-GDP-cobinamide + N1-(alpha-D-ribosyl)-5,6-dimethylbenzimidazole -> Adenosylcobalamin + GMP C10H12N5O8P + H+  (cytosol)

5. 1-hydroxy-2-methyl-2-(E)-butenyl 4-diphosphate reductase (ipdp), EC 1.17.1.2
   1-hydroxy-2-methyl-2-(E)-butenyl 4-diphosphate + H+ + NADH -> Isopentenyl diphosphate + H2O + NAD+  (cytosol)

6. Octaprenyl pyrophosphate synthase, EC 2.5.1.90
   Farnesyl diphosphate + 5 Isopentenyl diphosphate -> All-trans-Octaprenyl diphosphate + 5 Diphosphate  (cytosol)

7. Hydroxybenzoate octaprenyltransferase, EC 2.5.1.39
   4-Hydroxybenzoate + All-trans-Octaprenyl diphosphate -> 3-Octaprenyl-4-hydroxybenzoate + Diphosphate  (cytosol)

8. Octaprenyl-hydroxybenzoate decarboxylase, EC 4.1.1.98
   3-Octaprenyl-4-hydroxybenzoate + H+ -> 2-Octaprenylphenol + CO2  (cytosol)

9. 2-Octaprenylphenol hydroxylase
   2-Octaprenylphenol + 0.5 O2 -> 2-Octaprenyl-6-hydroxyphenol  (cytosol)

10. 2-octaprenyl-6-hydroxyphenol methylase, EC 2.1.1.222
   2-Octaprenyl-6-hydroxyphenol + S-Adenosyl-L-methionine -> 2-Octaprenyl-6-methoxyphenol + S-Adenosyl-L-homocysteine + H+  (cytosol)

11. Isopentenyl-diphosphate D-isomerase, EC 5.3.3.2
   Isopentenyl diphosphate -> Dimethylallyl diphosphate  (cytosol)

12. Dimethylallyltranstransferase, EC 2.5.1.1
   Dimethylallyl diphosphate + Isopentenyl diphosphate -> Geranyl diphosphate + Diphosphate  (cytosol)

13. Geranyltranstransferase, EC 2.5.1.10
   Geranyl diphosphate + Isopentenyl diphosphate -> Farnesyl diphosphate + Diphosphate  (cytosol)

14. Heme O synthase, EC 2.5.1.-
   Farnesyl diphosphate + H2O + Protoheme C34H30FeN4O4 -> Heme O C49H56FeN4O5 + Diphosphate  (cytosol)

15. Heme A synthase, EC 1.3
   Heme O C49H56FeN4O5 + H2O -> Heme A C49H55FeN4O6 + 4 H+  (cytosol)

16. Undecaprenyl diphosphate synthase, EC 2.5.1.31
   Farnesyl diphosphate + 8 Isopentenyl diphosphate -> 8 Diphosphate + Undecaprenyl diphosphate  (cytosol)

17. 2-Octaprenyl-6-methoxy-benzoquinol methylase, EC 2.1.1.201
   2-Octaprenyl-6-methoxy-1,4-benzoquinol + S-Adenosyl-L-methionine -> 2-Octaprenyl-3-methyl-6-methoxy- 1,4-benzoquinol + S-Adenosyl-L-homocysteine + H+  (cytosol)

18. Aspartate 1-decarboxylase, EC 4.1.1.11, 4.1.1.15
   L-Aspartate + H+ -> Beta-Alanine + CO2  (cytosol)

19. Pantothenate synthase, EC 6.3.2.1
   Beta-Alanine + ATP C10H12N5O13P3 + (R)-Pantoate -> AMP C10H12N5O7P + H+ + (R)-Pantothenate + Diphosphate  (cytosol)

20. Pantothenate kinase, EC 2.7.1.33
   ATP C10H12N5O13P3 + (R)-Pantothenate -> D-4'-Phosphopantothenate + ADP C10H12N5O10P2 + H+  (cytosol)

21. Phosphopantothenate-cysteine ligase, EC 6.3.2.5
   D-4'-Phosphopantothenate + CTP C9H12N3O14P3 + L-Cysteine -> N-((R)-4-Phosphopantothenoyl)-L-cysteine + CMP C9H12N3O8P + H+ + Diphosphate  (cytosol)

22. Phosphopantothenoylcysteine decarboxylase, EC 4.1.1.36
   N-((R)-4-Phosphopantothenoyl)-L-cysteine + H+ -> CO2 + Pantetheine 4'-phosphate  (cytosol)

23. Pantetheine-phosphate adenylyltransferase, EC 2.7.7.3
   ATP C10H12N5O13P3 + H+ + Pantetheine 4'-phosphate -> Dephospho-CoA + Diphosphate  (cytosol)

24. Dephospho-CoA kinase, EC 2.7.1.24
   Dephospho-CoA + ATP C10H12N5O13P3 -> ADP C10H12N5O10P2 + CoA + H+  (cytosol)

25. Triphosphoribosyl-dephospho-CoA synthase, EC 2.4.2.52
   ATP C10H12N5O13P3 + Dephospho-CoA -> 2'-(5''-triphosphoribosyl)-3'-dephospho-CoA + Adenine  (cytosol)

26. Tyrosine lyase, EC 4.1.99.19
   L-Tyrosine + S-Adenosyl-L-methionine + NADPH -> P-Cresol + 5'-Deoxyadenosine + Dehydroglycine + L-Methionine + H+ + NADP+  (cytosol)

27. GTP cyclohydrolase II (25drapp), EC 3.5.4.25
   GTP C10H12N5O14P3 + 3 H2O -> 2,5-Diamino-6-(ribosylamino)-4-(3H)-pyrimidinone 5'-phosphate + Formate + 2 H+ + Diphosphate  (cytosol)

28. Diaminohydroxyphosphoribosylaminopryrimidine deaminase (25drapp), EC 3.5.4.26
   2,5-Diamino-6-(ribosylamino)-4-(3H)-pyrimidinone 5'-phosphate + H2O + H+ -> 5-Amino-6-(5'-phosphoribosylamino)uracil + Ammonium  (cytosol)

29. 5-amino-6-(5-phosphoribosylamino)uracil reductase, EC 1.1.1.193
   5-Amino-6-(5'-phosphoribosylamino)uracil + H+ + NADPH -> 5-Amino-6-(5'-phosphoribitylamino)uracil + NADP+  (cytosol)

30. Pyrimidine phosphatase, EC 3.1.3.-, 3.1.3.104
   5-Amino-6-(5'-phosphoribitylamino)uracil + H2O -> 4-(1-D-Ribitylamino)-5-aminouracil + Phosphate  (cytosol)

31. Riboflavin synthase, EC 2.5.1.78, 2.5.1.9
   4-(1-D-Ribitylamino)-5-aminouracil + 3,4-dihydroxy-2-butanone 4-phosphate -> 6,7-Dimethyl-8-(1-D-ribityl)lumazine + 2 H2O + Phosphate  (cytosol)

32. Riboflavin synthase, EC 2.5.1.9
   2 6,7-Dimethyl-8-(1-D-ribityl)lumazine -> 4-(1-D-Ribitylamino)-5-aminouracil + Riboflavin C17H20N4O6  (cytosol)

33. Riboflavin kinase, EC 2.7.1.26
   ATP C10H12N5O13P3 + Riboflavin C17H20N4O6 -> ADP C10H12N5O10P2 + FMN C17H19N4O9P + H+  (cytosol)

34. FMN adenylyltransferase, EC 2.7.7.2
   FMN C17H19N4O9P + ATP C10H12N5O13P3 + H+ -> FAD + Diphosphate  (cytosol)

35. Pimeloyl-[ACP] methyl ester esterase, EC 3.1.1.85
   Pimeloyl-[acyl-carrier protein] methyl ester + H2O -> Methanol + Pimeloyl-[acyl-carrier protein]  (cytosol)

36. 8-amino-7-oxononanoate synthase, EC 2.3.1.47
   L-Alanine + Pimeloyl-[acyl-carrier protein] -> 8-Amino-7-oxononanoate + Acyl carrier protein + CO2  (cytosol)

37. Adenosylmethionine-8-amino-7-oxononanoate transaminase, EC 2.6.1.62
   8-Amino-7-oxononanoate + S-Adenosyl-L-methionine -> S-Adenosyl-4-methylthio-2-oxobutanoate + 7,8-Diaminononanoate  (cytosol)

38. Dethiobiotin synthase, EC 6.3.3.3
   ATP C10H12N5O13P3 + CO2 + 7,8-Diaminononanoate -> Dethiobiotin + ADP C10H12N5O10P2 + 3 H+ + Phosphate  (cytosol)

39. 3-Dimethylubiquinonol 3-methyltransferase, EC 2.1.1.64
   2-Octaprenyl-3-methyl-5-hydroxy-6-methoxy-1,4-benzoquinol + S-Adenosyl-L-methionine -> Ubiquinol-8 + S-Adenosyl-L-homocysteine + H+  (cytosol)

40. S-adenosylmethione:2-demthylmenaquinole methyltransferase (menaquinone 8), EC 2.1.1.163
   2-Demethylmenaquinol 8 + S-Adenosyl-L-methionine -> Menaquinol 8 + S-Adenosyl-L-homocysteine + H+  (cytosol)

41. 3-methyl-2-oxobutanoate hydroxymethyltransferase, EC 2.1.2.11
   3-Methyl-2-oxobutanoate + H2O + 5,10-Methylenetetrahydrofolate -> 2-Dehydropantoate + 5,6,7,8-Tetrahydrofolate  (cytosol)

42. 2-dehydropantoate 2-reductase, EC 1.1.1.169
   2-Dehydropantoate + H+ + NADPH -> NADP+ + (R)-Pantoate  (cytosol)

43. 4-amino-4-deoxychorismate synthase, EC 2.6.1.85
   Chorismate + L-Glutamine -> 4-amino-4-deoxychorismate + L-Glutamate  (cytosol)

44. 4-aminobenzoate synthase, EC 4.1.3.38
   4-amino-4-deoxychorismate -> 4-Aminobenzoate + H+ + Pyruvate  (cytosol)

45. Dihydropteroate synthase, EC 2.5.1.15
   6-hydroxymethyl-dihydropterin pyrophosphate + 4-Aminobenzoate -> Dihydropteroate + Diphosphate  (cytosol)

46. Dihydrofolate synthase, EC 6.3.2.12, 6.3.2.17
   ATP C10H12N5O13P3 + Dihydropteroate + L-Glutamate -> 7,8-Dihydrofolate + ADP C10H12N5O10P2 + H+ + Phosphate  (cytosol)

47. Dihydrofolate reductase, EC 1.5.1.3
   7,8-Dihydrofolate + H+ + NADPH -> NADP+ + 5,6,7,8-Tetrahydrofolate  (cytosol)

48. 1-deoxy-D-xylulose 5-phosphate synthase, EC 2.2.1.7
   Glyceraldehyde 3-phosphate + H+ + Pyruvate -> CO2 + 1-deoxy-D-xylulose 5-phosphate  (cytosol)

49. 1-deoxy-D-xylulose reductoisomerase, EC 1.1.1.267
   1-deoxy-D-xylulose 5-phosphate + H+ + NADPH -> 2-C-methyl-D-erythritol 4-phosphate + NADP+  (cytosol)

50. 2-C-methyl-D-erythritol 4-phosphate cytidylyltransferase, EC 2.7.7.60
   2-C-methyl-D-erythritol 4-phosphate + CTP C9H12N3O14P3 + H+ -> 4-(cytidine 5'-diphospho)-2-C-methyl-D-erythritol + Diphosphate  (cytosol)

51. 4-(cytidine 5'-diphospho)-2-C-methyl-D-erythritol kinase, EC 2.7.1.148
   4-(cytidine 5'-diphospho)-2-C-methyl-D-erythritol + ATP C10H12N5O13P3 -> 2-phospho-4-(cytidine 5'-diphospho)-2-C-methyl-D-erythritol + ADP C10H12N5O10P2 + H+  (cytosol)

52. 2-C-methyl-D-erythritol 2,4-cyclodiphosphate synthase, EC 4.6.1.12
   2-phospho-4-(cytidine 5'-diphospho)-2-C-methyl-D-erythritol -> 2-C-methyl-D-erythritol 2,4-cyclodiphosphate + CMP C9H12N3O8P  (cytosol)

53. Thiazole phosphate synthesis
   ATP C10H12N5O13P3 + L-Cysteine + 1-deoxy-D-xylulose 5-phosphate + L-Tyrosine -> 4-Hydroxy-benzyl alcohol + 4-Methyl-5-(2-phosphoethyl)-thiazole + L-Alanine + AMP C10H12N5O7P + CO2 + H2O + H+ + Diphosphate  (cytosol)

54. Thiamine-phosphate diphosphorylase, EC 2.5.1.3
   2-Methyl-4-amino-5-hydroxymethylpyrimidine diphosphate + 4-Methyl-5-(2-phosphoethyl)-thiazole + H+ -> Diphosphate + Thiamin monophosphate  (cytosol)

55. Thiamine-phosphate kinase, EC 2.7.4.16
   Thiamin monophosphate + ATP C10H12N5O13P3 -> Thiamine diphosphate + ADP C10H12N5O10P2  (cytosol)

56. Thiamin pyrophosphatase, EC 3.6.1.-, 3.6.1.15
   H2O + Thiamine diphosphate -> H+ + Phosphate + Thiamin monophosphate  (cytosol)

57. 8-amino-7-oxononanoate synthase, EC 2.3.1.47
   Pimeloyl-CoA + L-Alanine + H+ -> 8-Amino-7-oxononanoate + CO2 + CoA  (cytosol)

58. Glutamyl-tRNA synthetase, EC 6.1.1.17, 6.1.1.24
   TRNA (Glu) + ATP C10H12N5O13P3 + L-Glutamate -> AMP C10H12N5O7P + L-Glutamyl-tRNA(Glu) + Diphosphate  (cytosol)

59. Glutamyl-tRNA reductase, EC 1.2.1.70
   L-Glutamyl-tRNA(Glu) + H+ + NADPH -> L-Glutamate 1-semialdehyde + NADP+ + TRNA (Glu)  (cytosol)

60. Glutamate-1-semialdehyde aminotransferase, EC 5.4.3.8
   L-Glutamate 1-semialdehyde -> 5-Amino-4-oxopentanoate  (cytosol)

61. Porphobilinogen synthase, EC 4.2.1.24
   2 5-Amino-4-oxopentanoate -> 2 H2O + H+ + Porphobilinogen  (cytosol)

62. Hydroxymethylbilane synthase, EC 2.5.1.61, 4.3.1.8
   4 Porphobilinogen + H2O -> Hydroxymethylbilane + 4 Ammonium  (cytosol)

63. Uroporphyrinogen-III synthase, EC 4.2.1.75
   Hydroxymethylbilane -> H2O + Uroporphyrinogen III  (cytosol)

64. Uroporphyrinogen decarboxylase (uroporphyrinogen III), EC 4.1.1.37
   Uroporphyrinogen III + 4 H+ -> Coproporphyrinogen III + 4 CO2  (cytosol)

65. Oxygen Independent coproporphyrinogen-III oxidase, EC 1.3.98.3, 1.3.99.22
   2 S-Adenosyl-L-methionine + Coproporphyrinogen III -> Protoporphyrinogen IX + 2 CO2 + 2 5'-Deoxyadenosine + 2 L-Methionine  (cytosol)

66. Protoporphyrinogen oxidase (aerobic), EC 1.3.3.4
   1.5 O2 + Protoporphyrinogen IX -> 3 H2O + Protoporphyrin  (cytosol)

67. Ferrochelatase, EC 4.99.1.1
   Protoporphyrin + Fe2+ -> Protoheme C34H30FeN4O4 + 2 H+  (cytosol)

68. Coproporphyrinogen oxidase (O2 required), EC 1.3.3.3
   Coproporphyrinogen III + 2 H+ + O2 -> 2 CO2 + 2 H2O + Protoporphyrinogen IX  (cytosol)

69. Uroporphyrinogen methyltransferase, EC 2.1.1.107
   2 S-Adenosyl-L-methionine + Uroporphyrinogen III -> Dihydrosirohydrochlorin + 2 S-Adenosyl-L-homocysteine + H+  (cytosol)

70. Sirohydrochlorin dehydrogenase (NAD), EC 1.3.1.76
   Dihydrosirohydrochlorin + NAD+ -> Sirohydrochlorin + H+ + NADH  (cytosol)

71. Sirohydrochlorin ferrochelatase, EC 4.99.1.4
   Fe2+ + Sirohydrochlorin -> Siroheme C42H36FeN4O16 + 3 H+  (cytosol)

72. O-Phospho-4-hydroxy-L-threonine:2-oxoglutarate aminotransferase, EC 2.6.1.52
   L-Glutamate + 2-Oxo-3-hydroxy-4-phosphobutanoate -> 2-Oxoglutarate + O-Phospho-4-hydroxy-L-threonine  (cytosol)

73. 4-Hydroxy-L-threonine synthase, EC 4.2.3.1
   O-Phospho-4-hydroxy-L-threonine + H2O -> 4-Hydroxy-L-threonine + Phosphate  (cytosol)

74. Gamma-glutamylcysteine synthetase, EC 6.3.2.2
   ATP C10H12N5O13P3 + L-Cysteine + L-Glutamate -> ADP C10H12N5O10P2 + Gamma-L-Glutamyl-L-cysteine + H+ + Phosphate  (cytosol)

75. Glutathione synthetase, EC 6.3.2.3
   Gamma-L-Glutamyl-L-cysteine + ATP C10H12N5O13P3 + Glycine -> ADP C10H12N5O10P2 + Reduced glutathione + H+ + Phosphate  (cytosol)

76. Formaldehyde glutathione ligase (spontaneous), EC 4.4.1.22
   Formaldehyde + Reduced glutathione -> Hydroxymethylglutathione  (cytosol)

77. L-aspartate oxidase, EC 1.4.3.16
   L-Aspartate + O2 -> Hydrogen peroxide + H+ + Iminoaspartate  (cytosol)

78. Quinolinate synthase, EC 2.5.1.72
   Dihydroxyacetone phosphate + Iminoaspartate -> 2 H2O + Phosphate + Quinolinate  (cytosol)

79. Nicotinate-nucleotide diphosphorylase (carboxylating), EC 2.4.2.19
   Quinolinate + 2 H+ + 5-Phospho-alpha-D-ribose 1-diphosphate -> Nicotinate D-ribonucleotide + CO2 + Diphosphate  (cytosol)

80. Nicotinate-nucleotide dimethylbenzimidazole phosphoribosyltransferase, EC 2.4.2.21
   5,6-Dimethylbenzimidazole + Nicotinate D-ribonucleotide -> N1-(5-Phospho-alpha-D-ribosyl)-5,6-dimethylbenzimidazole + H+ + Nicotinate  (cytosol)

81. Alpha-ribazole 5-phosphate phosphatase, EC 3.1.3.73
   N1-(5-Phospho-alpha-D-ribosyl)-5,6-dimethylbenzimidazole + H2O -> Phosphate + N1-(alpha-D-ribosyl)-5,6-dimethylbenzimidazole  (cytosol)

82. Nicotinic acid mononucleotide pyrophosphorylase, EC 6.3.4.21
   ATP C10H12N5O13P3 + H2O + Nicotinate + 5-Phospho-alpha-D-ribose 1-diphosphate -> ADP C10H12N5O10P2 + Nicotinate D-ribonucleotide + Phosphate + Diphosphate  (cytosol)

83. Hydroxyethylthiazole kinase, EC 2.7.1.50
   4-Methyl-5-(2-hydroxyethyl)-thiazole + ATP C10H12N5O13P3 -> 4-Methyl-5-(2-phosphoethyl)-thiazole + ADP C10H12N5O10P2 + H+  (cytosol)

84. GDP diphosphokinase, EC 2.7.6.5
   ATP C10H12N5O13P3 + GDP C10H12N5O11P2 -> AMP C10H12N5O7P + H+ + Guanosine 3',5'-bis(diphosphate)  (cytosol)

85. Guanosine-3',5'-bis(diphosphate) 3'-diphosphatase, EC 3.1.7.2
   Guanosine 3',5'-bis(diphosphate) + H2O -> GDP C10H12N5O11P2 + Diphosphate  (cytosol)

86. GTP diphosphokinase, EC 2.7.6.5
   ATP C10H12N5O13P3 + GTP C10H12N5O14P3 -> Guanosine 3'-diphosphate 5'-triphosphate + AMP C10H12N5O7P + H+  (cytosol)

87. Guanosine-5'-triphosphate,3'-diphosphate diphosphatase, EC 3.6.1.11, 3.6.1.40
   Guanosine 3'-diphosphate 5'-triphosphate + H2O -> H+ + Phosphate + Guanosine 3',5'-bis(diphosphate)  (cytosol)

88. Guanosine 3'-diphosphate 5'-triphosphate 3'-diphosphatase, EC 3.1.7.2
   Guanosine 3'-diphosphate 5'-triphosphate + H2O -> GTP C10H12N5O14P3 + Diphosphate  (cytosol)

89. 3-Oxo-glutaryl-[ACP] methyl ester dehydratase, EC 4.2.1.59
   3-Hydroxyglutaryl-[acyl-carrier protein] methyl ester -> Enoylglutaryl-[acyl-carrier protein] methyl ester + H2O  (cytosol)

90. NAD kinase, EC 2.7.1.23
   ATP C10H12N5O13P3 + NAD+ -> ADP C10H12N5O10P2 + H+ + NADP+  (cytosol)

91. Nicotinamidase, EC 3.5.1.19
   Nicotinamide + H2O -> Nicotinate + Ammonium  (cytosol)

92. Chorismate pyruvate lyase, EC 4.1.3.40
   Chorismate -> 4-Hydroxybenzoate + Pyruvate  (cytosol)

93. GTP cyclohydrolase I, EC 3.5.4.16
   GTP C10H12N5O14P3 + H2O -> 2-Amino-4-hydroxy-6-(erythro-1,2,3-trihydroxypropyl)dihydropteridine triphosphate + Formate + H+  (cytosol)

94. Dihydroneopterin triphosphate pyrophosphatase, EC 3.6.1.67
   2-Amino-4-hydroxy-6-(erythro-1,2,3-trihydroxypropyl)dihydropteridine triphosphate + H2O -> Dihydroneopterin monophosphate + H+ + Diphosphate  (cytosol)

95. Dihydroneopterin monophosphate dephosphorylase, EC 3.6.1.-
   Dihydroneopterin monophosphate + H2O -> Dihydroneopterin + Phosphate  (cytosol)

96. Dihydroneopterin aldolase reversible, EC 4.1.2.25
   Dihydroneopterin -> 6-hydroxymethyl dihydropterin + Glycolaldehyde  (cytosol)

97. 6-hydroxymethyl-dihydropterin pyrophosphokinase, EC 2.7.6.3
   6-hydroxymethyl dihydropterin + ATP C10H12N5O13P3 -> 6-hydroxymethyl-dihydropterin pyrophosphate + AMP C10H12N5O7P + H+  (cytosol)

98. 6-carboxy-5,6,7,8-tetrahydropterin synthase, EC 4.1.2.50
   2-Amino-4-hydroxy-6-(erythro-1,2,3-trihydroxypropyl)dihydropteridine triphosphate + H2O -> Acetaldehyde + 6-carboxy-5,6,7,8-tetrahydropterin + H+ + Inorganic triphosphate  (cytosol)

99. 7-deaza-7-carboxyguanine synthase, EC 4.3.99.3
   6-carboxy-5,6,7,8-tetrahydropterin + H+ -> 7-deaza-7-carboxyguanine + Ammonium  (cytosol)

100. 7-cyano-7-carbaguanine synthase, EC 6.3.4.20
   ATP C10H12N5O13P3 + 7-deaza-7-carboxyguanine + Ammonium -> ADP C10H12N5O10P2 + H2O + H+ + Phosphate + 7-cyano-7-carbaguanine  (cytosol)

101. 7-cyano-7-deazaguanine reductase, EC 1.7.1.13
   7-cyano-7-carbaguanine + 3 H+ + 2 NADPH -> 7-aminomethyl-7-deazaguanine + 2 NADP+  (cytosol)

102. L-aspartate oxidase, EC 1.5.99
   L-Aspartate + Fumarate -> H+ + Iminoaspartate + Succinate  (cytosol)

103. Precorrin-3B C17-methyltransferase, EC 2.1.1.131
   Cobalt-precorrin 3 + S-Adenosyl-L-methionine -> Cobalt-precorrin 4 + S-Adenosyl-L-homocysteine  (cytosol)

104. Cobalt precorrin 4 methyltransferase, EC 2.1.1.271
   S-Adenosyl-L-methionine + Cobalt-precorrin 4 -> Cobalt-precorrin-5a + S-Adenosyl-L-homocysteine + H+  (cytosol)

105. Cobalt precorrin 5a deacetylation, EC 3.7.1.12
   Cobalt-precorrin-5a + H2O -> Cobalt-precorrin-5b + Acetaldehyde + H+  (cytosol)

106. Nicotinamide-nucleotide amidase, EC 3.5.1.42
   NMN C11H14N2O8P + H2O -> Ammonium + Nicotinate D-ribonucleotide  (cytosol)

107. L threonine phosphate decarboxylase, EC 4.1.1.81
   L-Threonine O-3-phosphate + H+ -> D-1-Aminopropan-2-ol O-phosphate + CO2  (cytosol)

108. Glutathione hydralase (periplasmic), EC 3.4.19.13
   Reduced glutathione + H2O -> Cys Gly C5H10N2O3S + L-Glutamate  (periplasm)

109. Glutathione oxidoreductase, EC 1.8.1.7
   Oxidized glutathione + H+ + NADPH -> 2 Reduced glutathione + NADP+  (cytosol)

110. Nmn hydrolysis, EC 3.1.3.-, 3.1.3.5
   NMN C11H14N2O8P + H2O -> N Ribosylnicotinamide C11H15N2O5 + Phosphate  (extracellular space)

111. Cob(II)yrinic acid a,c-diamide reductase (fmn-dependent), EC 1.16.8.1
   2 Cob(II)yrinate a,c diamide + Reduced FMN -> 2 Cob(I)yrinate a,c diamide + FMN C17H19N4O9P + 2 H+  (cytosol)

112. Erythrose 4-phosphate dehydrogenase, EC 1.2.1.72
   D-Erythrose 4-phosphate + H2O + NAD+ -> 4-Phospho-D-erythronate + 2 H+ + NADH  (cytosol)

113. Erythronate 4-phosphate (4per) dehydrogenase, EC 1.1.1.290
   4-Phospho-D-erythronate + NAD+ -> 2-Oxo-3-hydroxy-4-phosphobutanoate + H+ + NADH  (cytosol)

114. 3-Oxo-pimeloyl-[ACP] methyl ester dehydratase, EC 4.2.1.59
   3-Hydroxypimeloyl-[acyl-carrier protein] methyl ester -> Enoylpimeloyl-[acyl-carrier protein] methyl ester + H2O  (cytosol)

115. 3,4-Dihydroxy-2-butanone-4-phosphate synthase, EC 4.1.99.12
   D-Ribulose 5-phosphate -> 3,4-dihydroxy-2-butanone 4-phosphate + Formate + H+  (cytosol)

116. Nicotinamide-nucleotide adenylyltransferase, EC 2.7.7.1, 2.7.7.18
   ATP C10H12N5O13P3 + H+ + NMN C11H14N2O8P -> NAD+ + Diphosphate  (cytosol)

117. Cob(I)alamin adenosyltransferase, EC 2.5.1.17
   Cob(I)alamin + ATP C10H12N5O13P3 + H+ -> Adenosylcobalamin + Inorganic triphosphate  (cytosol)

118. NAD synthase (nh3), EC 6.3.1.5, 6.3.5.1
   ATP C10H12N5O13P3 + Deamino-NAD+ + Ammonium -> AMP C10H12N5O7P + H+ + NAD+ + Diphosphate  (cytosol)

119. Pyridoxine 5'-phosphate oxidase, EC 1.4.3.5
   Pyridoxine 5'-phosphate + O2 -> Pyridoxal 5'-phosphate + Hydrogen peroxide  (cytosol)

120. Molybdopterin adenylyltransferase, EC 2.7.7.75
   Molybdopterin + ATP C10H12N5O13P3 + H+ -> Adenylated molybdopterin + Diphosphate  (cytosol)

121. Hydroxymethylpyrimidine kinase (ATP), EC 2.7.1.49
   4-Amino-5-hydroxymethyl-2-methylpyrimidine + ATP C10H12N5O13P3 -> 4-Amino-2-methyl-5-phosphomethylpyrimidine + ADP C10H12N5O10P2 + H+  (cytosol)

122. Phosphomethylpyrimidine kinase, EC 2.7.4.7
   4-Amino-2-methyl-5-phosphomethylpyrimidine + ATP C10H12N5O13P3 -> 2-Methyl-4-amino-5-hydroxymethylpyrimidine diphosphate + ADP C10H12N5O10P2  (cytosol)

123. 1-hydroxy-2-methyl-2-(E)-butenyl 4-diphosphate reductase (dmpp), EC 1.17.1.2
   1-hydroxy-2-methyl-2-(E)-butenyl 4-diphosphate + H+ + NADH -> Dimethylallyl diphosphate + H2O + NAD+  (cytosol)